One subsystem of 1496.3136.PATRIC.KEGGprot.bhi (csbl/cdifficile_diet_interactions), a genome-scale metabolic model of an organism or community that the file does not name: 3 reactions and 2 genes.
The model file names no subsystems; reactions are grouped by the subsystem or pathway that their identifiers have in BiGG, VMH, KEGG or MetaCyc, so a group may be only a fragment of its pathway.
Identifiers like toc:Toce_0214 are KEGG genes, often of other species, which seem to stand in for this genome's matching genes.

1. 2-phenyl-1,3-propanediol monocarbamate:NAD+ oxidoreductase, EC 1.1.1.1
   2-Phenyl-1,3-propanediol monocarbamate + NAD <=> 3-Carbamoyl-2-phenylpropionaldehyde + NADH + H+  (cytosol)
   Genes: toc:Toce_0214 or pfu:PF0075

2. 4-hydroxy-5-phenyltetrahydro-1,3-oxazin-2-one:NAD+ oxidoreductase, EC 1.1.1.1
   4-Hydroxy-5-phenyltetrahydro-1,3-oxazin-2-one + NAD => 5-Phenyl-1,3-oxazinane-2,4-dione + NADH + H+  (cytosol)
   Genes: toc:Toce_0214 or pfu:PF0075

3. alcophosphamide:NAD+ oxidoreductase, EC 1.1.1.1
   Aldophosphamide + NADH + H+ <=> Alcophosphamide + NAD  (cytosol)
   Genes: toc:Toce_0214 or pfu:PF0075

Subsystem: Drug metabolism - cytochrome P450